glutaryl-CoA degradation in an organism or community that the file does not name
Subsystem of C_beijerinckii_13821 (DriesClose/Validation-PaRMMoSaHN), a genome-scale metabolic model of an organism or community that the file does not name. It holds 25 reactions and 10 genes.

reaction | equation | compartment | EC | gene rule | PMID
rxn00178_c0: Acetyl-CoA:acetyl-CoA C-acetyltransferase | 2 Acetyl-CoA ⇌ CoA + Acetoacetyl-CoA | cytosol | 2.3.1.16, 2.3.1.9 | EGBHEG_13825 or EGBHEG_24725 | -
rxn01451_c0: (S)-3-Hydroxybutanoyl-CoA:NAD+ oxidoreductase | NAD + (S)-3-Hydroxybutyryl-CoA ⇌ H+ + NADH + Acetoacetyl-CoA | cytosol | 1.1.1.35 | EGBHEG_23535 | -
rxn00874_c0: butanoyl-CoA:acetyl-CoA C-butanoyltransferase | Acetyl-CoA + Butyryl-CoA ⇌ CoA + 3-Oxohexanoyl-CoA | cytosol | 2.3.1.9, 2.3.1.16 | EGBHEG_13825 or EGBHEG_24725 | -
rxn03249_c0: (S)-Hydroxyhexanoyl-CoA:NAD+ oxidoreductase | NAD + (S)-Hydroxyhexanoyl-CoA ⇌ H+ + NADH + 3-Oxohexanoyl-CoA | cytosol | 1.1.1.35 | EGBHEG_18890 or EGBHEG_23535 | -
rxn01802_c0: Glutaryl-CoA:(acceptor) 2,3-oxidoreductase (decarboxylating) | H+ + FAD + Glutaryl-CoA → CO2 + Crotonyl-CoA + FADH2 | cytosol | 1.3.8.6 | EGBHEG_05725 or EGBHEG_11625 or EGBHEG_14245 or EGBHEG_23550 | -
rxn02167_c0: (S)-3-Hydroxybutanoyl-CoA hydro-lyase | (S)-3-Hydroxybutyryl-CoA ⇌ H2O + Crotonyl-CoA | cytosol | 4.2.1.55 | EGBHEG_23555 | -
rxn02168_c0: (3R)-3-Hydroxybutanoyl-CoA hydro-lyase | (R)-3-Hydroxybutanoyl-CoA ⇌ H2O + Crotonyl-CoA | cytosol | 4.2.1.55 | EGBHEG_23555 | -
rxn03874_c0: rxn03874 | H2O + H+ + Crotonyl-CoA ⇌ 3-Hydroxybutanoyl-CoA | cytosol | 4.2.1.55 | EGBHEG_23555 | -
rxn03239_c0: (S)-3-Hydroxyhexadecanoyl-CoA:NAD+ oxidoreductase | NAD + (S)-3-Hydroxyhexadecanoyl-CoA ⇌ H+ + NADH + 3-Oxopalmitoyl-CoA | cytosol | 1.1.1.35 | EGBHEG_18890 or EGBHEG_23535 | -
rxn03242_c0: (S)-3-Hydroxydodecanoyl-CoA:NAD+ oxidoreductase | NAD + (S)-3-Hydroxydodecanoyl-CoA ⇌ H+ + NADH + 3-Oxododecanoyl-CoA | cytosol | 1.1.1.35 | EGBHEG_18890 or EGBHEG_23535 | -
rxn03244_c0: (S)-Hydroxydecanoyl-CoA:NAD+ oxidoreductase | NAD + (S)-Hydroxydecanoyl-CoA ⇌ H+ + NADH + 3-Oxodecanoyl-CoA | cytosol | 1.1.1.35 | EGBHEG_18890 or EGBHEG_23535 | -
rxn03246_c0: (S)-Hydroxyoctanoyl-CoA:NAD+ oxidoreductase | NAD + (S)-Hydroxyoctanoyl-CoA ⇌ H+ + NADH + 3-Oxooctanoyl-CoA | cytosol | 1.1.1.35 | EGBHEG_18890 or EGBHEG_23535 | -
rxn03287_c0: 3alpha,7alpha,24-trihydroxy-5beta-cholestanoyl-CoA:NAD+ oxidoreductase | NAD + 3alpha,7alpha,24-Trihydroxy-5beta-cholestanoyl-CoA ⇌ H+ + NADH + 3alpha,7alpha-Dihydroxy-5beta-24-oxocholestanoyl-CoA | cytosol | 1.1.1.35 | EGBHEG_23535 | -
rxn03289_c0: 3alpha,7alpha,12alpha,24-tetrahydroxy-5beta-cholestanoyl-CoA:NAD+ oxidoreductase | NAD + 3alpha,7alpha,12alpha,24-Tetrahydroxy-5beta-cholestanoyl-CoA ⇌ H+ + NADH + 3alpha,7alpha,12alpha-Trihydroxy-5beta-24-oxocholestanoyl-CoA | cytosol | 1.1.1.35 | EGBHEG_23535 | -
rxn15495_c0: 3alpha,7alpha,12alpha,24-tetrahydroxy-5beta-cholestanoyl-CoA:NAD+ oxidoreductase | NAD + (24R,25R)-3alpha,7alpha,12alpha,24-Tetrahydroxy-5beta-cholestan-26- oyl-CoA ⇌ H+ + NADH + 3alpha,7alpha,12alpha-Trihydroxy-5beta-24-oxocholestanoyl-CoA | cytosol | 1.1.1.35 | EGBHEG_23535 | -
rxn03860_c0: (3S)-3-Hydroxyacyl-CoA:NAD+ oxidoreductase | NAD + (Hydroxymethylphenyl)succinyl-CoA ⇌ H+ + NADH + Benzoylsuccinyl-CoA | cytosol | 1.1.1.35 | EGBHEG_23535 | -
rxn04750_c0: (S)-3-hydroxyacyl-CoA:NAD+ oxidoreductase | H+ + NADH + 3-Oxoadipyl-CoA → NAD + (3S)-3-Hydroxyadipyl-CoA | cytosol | 1.1.1.35 | EGBHEG_23535 | -
rxn06037_c0: (3S)-3-Hydroxyacyl-CoA:NAD+ oxidoreductase | NAD + (S)-3-Hydroxyacyl-CoA ⇌ H+ + NADH + 3-Oxoacyl-CoA | cytosol | 1.1.1.35 | EGBHEG_18890 or EGBHEG_23535 | -
rxn06777_c0: (S)-3-Hydroxytetradecanoyl-CoA:NAD+ oxidoreductase | H+ + NADH + 3-Oxotetradecanoyl-CoA → NAD + (S)-3-Hydroxytetradecanoyl-CoA | cytosol | 1.1.1.35 | EGBHEG_18890 or EGBHEG_23535 | -
rxn07680_c0: rxn07680 | NAD + 3-Hydroxy-OPC8-CoA ⇌ H+ + NADH + 3-Oxo-OPC8-CoA | cytosol | 1.1.1.35 | EGBHEG_18890 or EGBHEG_23535 | -
rxn07684_c0: rxn07684 | NAD + 3-Hydroxy-OPC6-CoA ⇌ H+ + NADH + 3-Oxo-OPC6-CoA | cytosol | 1.1.1.35 | EGBHEG_18890 or EGBHEG_23535 | -
rxn07688_c0: rxn07688 | NAD + 3-Hydroxy-OPC4-CoA ⇌ H+ + NADH + 3-Oxo-OPC4-CoA | cytosol | 1.1.1.35 | EGBHEG_18890 or EGBHEG_23535 | -
rxn07883_c0: 3-hydroxy-5-methylhex-4-enoyl-CoA:NAD+ oxidoreductase | NAD + 3-Hydroxy-5-methylhex-4-enoyl-CoA ⇌ H+ + NADH + 5-Methyl-3-oxo-4-hexenoyl-CoA | cytosol | 1.1.1.35 | EGBHEG_23535 | -
rxn08700_c0: 3-hydroxyacyl-CoA dehydrogenase (3-oxooctadecanoyl-CoA) | NAD + (S)-3-Hydroxyoctadecanoyl-CoA → H+ + NADH + 3-Oxostearoyl-CoA | cytosol | 1.1.1.35 | EGBHEG_23535 | -
rxn15510_c0: 3-Hydroxy-2-methylpropanoate:NAD+ oxidoreductase | NAD + (2R)-3-hydroxy-2-methylpropanoate ⇌ H+ + NADH + (2S)-2-methyl-3-oxopropanoate | cytosol | 1.1.1.35 | EGBHEG_20250 or EGBHEG_23535 | -